Ectocarpus_orthofinder (natJimenez/eukaryo_methods): Arginine and proline metabolism
Organism: an organism or community that the file does not name
29 reactions and 24 genes.

- Acetyl-CoA + L-Glutamate → CoA + N-Acetyl-L-glutamate + H+ in the cytosol. amino-acid N-acetyltransferase, encoded by CBJ29066.1.
- N2-Acetyl-L-ornithine + L-Glutamate ⇌ L-Ornithine + N-Acetyl-L-glutamate in the cytosol. glutamate N-acetyltransferase, encoded by CBJ33413.1.
- ATP + N-Acetyl-L-glutamate → ADP + N-Acetyl-L-glutamyl 5-phosphate in the cytosol. acetylglutamate kinase, encoded by CBN74274.1.
- N-Acetyl-L-glutamyl 5-phosphate + NADPH + H+ → N-Acetyl-L-glutamate 5-semialdehyde + Phosphate + NADP+ in the cytosol. N-acetyl-gamma-glutamyl-phosphate reductase, encoded by CBN75215.1.
- N-Acetyl-L-glutamate 5-semialdehyde + L-Glutamate ⇌ N2-Acetyl-L-ornithine + 2-Oxoglutarate in the cytosol. acetylornithine transaminase, encoded by CBJ27237.1.
- N2-Acetyl-L-ornithine + H2O → Acetate + L-Ornithine in the cytosol. acetylornithine deacetylase aminoacylase, encoded by CBN77767.1.
- Carbamoyl phosphate + L-Ornithine ⇌ Phosphate + L-Citrulline in the cytosol. ornithine carbamoyltransferase (EC 2.1.3.3), encoded by CBN76155.1.
- ATP + L-Citrulline + L-Aspartate → AMP + Diphosphate + N(omega)-(L-Arginino)succinate + 2 H+ in the cytosol. argininosuccinate synthase (EC 6.3.4.5), encoded by CBN78379.1.
- N(omega)-(L-Arginino)succinate ⇌ Fumarate + L-Arginine in the cytosol. argininosuccinate lyase (EC 4.3.2.1), encoded by CBN77982.1.
- ATP + L-Arginine + tRNA(Arg) → AMP + Diphosphate + L-Arginyl-tRNA(Arg) + H+ in the cytosol. arginine---tRNA ligase, encoded by CBJ25592.1.
- L-Arginyl-tRNA(Arg) + H2O → L-Arginine + tRNA(Arg) in the cytosol. arginine-tRNA aminoacylhydrolase, encoded by (CBJ32052.1 and CBJ32054.1) or (CBN77896.1).
- 4-Aminobutanoate + L-Histidine → Homocarnosine + H2O in the cytosol. alpha-Aminobutyryl histidine hydrolase (EC 3.4.13.18, 3.4.13.20, 3.4.13.3), encoded by CBJ32706.1.
- L-Glutamate 5-phosphate + NADPH + H+ → L-Glutamate 5-semialdehyde + Phosphate + NADP+ in the cytosol. glutamate-5-semialdehyde dehydrogenase, encoded by CBJ33872.1.
- L-Glutamate 5-phosphate + NADPH + H+ → L-Glutamate 5-semialdehyde + Phosphate + NADP+ in the mitochondria. glutamate-5-semialdehyde dehydrogenase, mitochondria, encoded by CBJ33872.1.
- L-Glutamate 5-semialdehyde + NAD+ + H2O ⇌ L-Glutamate + NADH + 2 H+ in the mitochondria. L-glutamate gamma-semialdehyde:NAD+ oxidoreductase, encoded by CBJ33088.1.
- N-Acetyl-L-glutamate 5-semialdehyde + L-Glutamate ⇌ N2-Acetyl-L-ornithine + 2-Oxoglutarate in the mitochondria. acetylornithine transaminase, mitochondria, encoded by CBJ27237.1.
- L-Ornithine + 2-Oxoglutarate → L-Glutamate 5-semialdehyde + L-Glutamate in the mitochondria. L-Ornithine:2-oxo-acid aminotransferase (EC 2.6.1.13), encoded by CBN75232.1.
- L-Glutamate + NAD+ + H2O → 2-Oxoglutarate + Ammonium + NADH + H+ in the mitochondria. glutamate dehydrogenase, mitochondria (EC 1.4.1.2, 1.4.1.3, 1.4.1.4), encoded by (CBJ33582.1 and CBN74525.1) or (CBJ33582.1 and CBN74525.1).
- L-Glutamate 5-phosphate + NADPH + H+ → L-Glutamate 5-semialdehyde + Phosphate + NADP+ in the glyoxysome. glutamate-5-semialdehyde dehydrogenase, glyoxysome (EC 1.2.1.41), encoded by CBJ33872.1.
- 1-Pyrroline-5-carboxylate + NADPH + 2 H+ → L-Proline + NADP+ in the cytosol. pyrroline-5-carboxylate reductase (EC 1.5.1.2), encoded by CBJ27579.1 and CBJ32047.1.
- ATP + L-Proline + tRNA(Pro) → AMP + Diphosphate + L-Prolyl-tRNA(Pro) + H+ in the cytosol. proline---tRNA ligase, encoded by (CBJ31687.1) or (CBN78325.1).
- L-Prolyl-tRNA(Pro) + H2O → L-Proline + tRNA(Pro) in the cytosol. proline-tRNA aminoacylhydrolase, encoded by (CBJ32052.1 and CBJ32054.1) or (CBN77896.1).
- L-1-Pyrroline-3-hydroxy-5-carboxylate + NADPH + 2 H+ → trans-4-Hydroxy-L-proline (protein-linked) + NADP+ in the cytosol. Trans-4-Hydroxy-L-proline:NADP+ 5-oxidoreductase, encoded by CBJ27579.1 and CBJ32047.1.
- L-1-Pyrroline-3-hydroxy-5-carboxylate + NAD+ + 2 H2O → L-erythro-4-Hydroxyglutamate + NADH + H+ in the cytosol. L-1-pyrroline-3-hydroxy-5-carboxylate:NAD+ oxidoreductase, encoded by CBJ33088.1.
- Carbamoyl phosphate + L-Ornithine ⇌ Phosphate + L-Citrulline in the chloroplast. ornithine carbamoyltransferase, chloroplast (EC 2.1.3.3), encoded by CBN76155.1.
- Carbamoyl phosphate + L-Ornithine ⇌ Phosphate + L-Citrulline in the mitochondria. ornithine carbamoyltransferase, mitochondrial (EC 2.1.3.3), encoded by CBN76155.1.
- L-Proline + Ubiquinone ⇌ 1-Pyrroline-5-carboxylate + Ubiquinol + H+ in the mitochondria. L-proline:quinone oxidoreductase, encoded by CBJ31621.1.
- 1-Pyrroline-5-carboxylate + NADPH + 2 H+ → L-Proline + NADP+ in the mitochondria. pyrroline-5-carboxylate reductase, mitochondria (EC 1.5.1.2), encoded by CBJ27579.1 and CBJ32047.1.
- 1-Pyrroline-5-carboxylate + NAD+ + 2 H2O → L-Glutamate + NADH + H+ in the mitochondria. (S)-1-pyrroline-5-carboxylate:NAD+ oxidoreductase, encoded by CBJ33088.1.